One subsystem of AGORA2 Escherichia coli P0305260 8, a genome-scale metabolic model of Escherichia coli P0305260 8, version 2.01: 4 reactions and 3 genes.

reaction | equation | compartment | EC | gene rule | PMID
Dimethylallyltranstransferase | Dimethylallyl diphosphate + Isopentenyl diphosphate → Geranyl diphosphate + Diphosphate | cytosol | 2.5.1.1 | unknown gene and ECP03052608_RS05985 and unknown gene and ECP03052608_RS19315 | -
Geranyltranstransferase | Geranyl diphosphate + Isopentenyl diphosphate → Farnesyl diphosphate + Diphosphate | cytosol | 2.5.1.10 | unknown gene and ECP03052608_RS19315 and unknown gene and ECP03052608_RS05985 | -
Farnesyltranstransferase | Farnesyl diphosphate + Isopentenyl diphosphate → 2-trans,6-trans,10-trans-geranylgeranyl diphosphate(3-) + Diphosphate | cytosol | 2.5.1.29 | ECP03052608_RS05985 | -
Farnesyltranstransferase (Trans, Trans, Cis-Geranylgeranyl Diphosphate-Generating) | Farnesyl diphosphate + Isopentenyl diphosphate → Diphosphate + trans,trans,cis-Geranylgeranyl diphosphate | cytosol | 2.5.1.- | ECP03052608_RS20795 | -

Genes: ECP03052608_RS05985, ECP03052608_RS19315, ECP03052608_RS20795

Subsystem: Cholesterol metabolism